One subsystem of AGORA2 Helicobacter pylori Shi169, a genome-scale metabolic model of Helicobacter pylori Shi169, version 2.01: 52 reactions and 29 genes.
Reactions are grouped by the subsystem they have in other AGORA2 strains.

1. 2,3-Cyclic UMP 3-nucleotidohydrolase, EC 3.1.4.16
   2,3-cyclic UMP(1-) + H2O -> 3-UMP(2-) + H+  (cytoplasm)
   Genes: WP_000737603.1 or HPSH169_RS00505

2. 2,3-Cyclic CMP 3-nucleotidohydrolase, EC 3.1.4.16
   2,3-Cyclic CMP + H2O -> 3-cmp + H+  (cytoplasm)
   Genes: WP_000737603.1 or HPSH169_RS00505

3. 2,3-Cyclic AMP 3-nucleotidohydrolase, EC 3.1.4.16
   2,3-Cyclic AMP + H2O -> 3-AMP(2-) + H+  (cytoplasm)
   Genes: HPSH169_RS00505 or WP_000737603.1

4. 2,3-Cyclic GMP 3-nucleotidohydrolase, EC 3.1.4.16
   2,3-Cyclic GMP + H2O -> 3-GMP + H+  (cytoplasm)
   Genes: HPSH169_RS00505 or WP_000737603.1

5. Adenylate Kinase, EC 2.7.4.3
   AMP + ATP <-> 2 ADP  (cytoplasm)
   Genes: 1163741.3.633_17.peg

6. adenylate kinase (Inorganic triphosphate), EC 2.7.4.3
   AMP + triphosphate(5-) <-> ADP + Diphosphate  (cytoplasm)
   Genes: WP_000811191.1 or HPSH169_RS03085

7. Adentylate Kinase (GTP), EC 2.7.4.10, 2.7.4.4
   AMP + GTP <-> ADP + GDP  (cytoplasm)
   Genes: 1163741.3.633_17.peg

8. Adenosine Kinase, EC 2.7.1.20, 2.7.1.74
   Adenosine + ATP -> ADP + AMP + H+  (cytoplasm)
   Genes: WP_000243304.1 or HPSH169_RS04135

9. 3, 5-Bisphosphate Nucleotidase, EC 3.1.3.7, 3.1.3.97
   H2O + adenosine 3,5-bismonophosphate(4-) -> AMP + phosphate  (cytoplasm)

10. Cytidylate Kinase (CMP), EC 2.7.4.14, 2.7.4.25
   ATP + CMP <-> ADP + CDP  (cytoplasm)

11. adenylate kinase (CTP)
   AMP + CTP <-> ADP + CDP  (cytoplasm)
   Genes: 1163741.3.633_17.peg

12. Nucleoside-Diphosphate Kinase (ATP:CDP), EC 2.7.4.6
   ATP + CDP <-> ADP + CTP  (cytoplasm)
   Genes: HPSH169_RS00955 or WP_000813725.1

13. dCTP deaminase, EC 3.5.4.13
   CTP + H2O + H+ -> Ammonium + UTP  (cytoplasm)
   Genes: HPSH169_RS05230 or WP_000523095.1

14. CTP Synthase (NH3), EC 6.3.4.2
   ATP + Ammonium + UTP -> ADP + CTP + 2 H+ + phosphate  (cytoplasm)
   Genes: HPSH169_RS01865

15. Nucleoside-Diphosphate Kinase (ATP:UDP), EC 2.7.4.6
   ATP + UDP <-> ADP + UTP  (cytoplasm)
   Genes: 1163741.3.199_16.peg

16. Uridine triphosphate:AMP phosphotransferase, EC 2.7.4.10
   AMP + UTP <-> ADP + UDP  (cytoplasm)
   Genes: 1163741.3.633_17.peg

17. Ribonucleoside-Diphosphate Reductase (CDP), EC 1.17.4.1
   CDP + Reduced thioredoxin -> dCDP + H2O + Oxidized thioredoxin  (cytoplasm)
   Genes: HPSH169_RS05270 or HPSH169_RS03375

18. adenylate kinase (dCTP)
   AMP + dCTP <-> ADP + dCDP  (cytoplasm)
   Genes: 1163741.3.633_17.peg

19. Nucleoside-Diphosphate Kinase (ATP:dCDP), EC 2.7.4.6
   ATP + dCDP <-> ADP + dCTP  (cytoplasm)
   Genes: HPSH169_RS00955 or WP_000813725.1

20. dCTP deaminase, EC 3.5.4.13
   dCTP + H2O + H+ -> dUTP + Ammonium  (cytoplasm)
   Genes: HPSH169_RS05230 or WP_000523095.1

21. adenylate kinase (dUTP)
   AMP + dUTP <-> ADP + dUDP  (cytoplasm)
   Genes: 1163741.3.633_17.peg

22. Nucleoside-Diphosphate Kinase (ATP:dUDP), EC 2.7.4.6
   ATP + dUDP <-> ADP + dUTP  (cytoplasm)
   Genes: HPSH169_RS00955 or WP_000813725.1

23. ATP:dUMP Phosphotransferase, EC 3.2.1.18
   ATP + dUMP <-> ADP + dUDP  (cytoplasm)
   Genes: WP_000551227.1 or HPSH169_RS01735 or WP_000289769.1

24. Deoxyguanylate Kinase (dGMP:ATP), EC 2.7.4.12, 2.7.4.13, 2.7.4.8
   ATP + dGMP <-> ADP + dGDP  (cytoplasm)
   Genes: HPSH169_RS01735 or WP_000551227.1 or WP_000551227.1 or HPSH169_RS01735

25. adenylate kinase (dGTP)
   AMP + dGTP <-> ADP + dGDP  (cytoplasm)
   Genes: 1163741.3.633_17.peg

26. Nucleoside-Diphosphate Kinase (ATP:dGDP), EC 2.7.4.6
   ATP + dGDP <-> ADP + dGTP  (cytoplasm)
   Genes: HPSH169_RS00955 or WP_000813725.1

27. Deoxyuridine Phosphorylase, EC 2.4.2.1, 2.4.2.2, 2.4.2.3, 2.4.2.4
   Deoxyuridine + phosphate <-> 2-Deoxy-D-ribose 1-phosphate + uracil  (cytoplasm)
   Genes: HPSH169_RS05725 or WP_000187653.1 or WP_014662167.1 or WP_000725414.1

28. Nucleoside-Diphosphate Kinase (ATP:GDP), EC 2.7.4.6
   ATP + GDP <-> ADP + GTP  (cytoplasm)
   Genes: HPSH169_RS00955 or WP_000813725.1

29. Nucleoside-Diphosphate Kinase (ATP:DIDP), EC 2.7.4.6
   ATP + dIDP <-> ADP + dITP(4-)  (cytoplasm)
   Genes: WP_000813725.1

30. Nucleoside-Diphosphate Kinase (ATP:IDP), EC 2.7.4.6
   ATP + IDP(3-) <-> ADP + ITP(3-)  (cytoplasm)
   Genes: HPSH169_RS00955 or WP_000813725.1

31. ATP:nucleoside-phosphate phosphotransferase
   ATP + Nucleoside phosphate <-> ADP + Nucleoside diphosphate  (cytoplasm)
   Genes: WP_000551227.1 or HPSH169_RS01735

32. guanosine-3,5-bis(diphosphate) 3-diphosphatase, EC 3.1.7.2
   H2O + Guanosine 3,5-bis(diphosphate) -> GDP + Diphosphate  (cytoplasm)
   Genes: HPSH169_RS03845

33. Purine-Nucleoside Phosphorylase (Adenosine), EC 2.4.2.1
   Adenosine + phosphate <-> Adenine + alpha-D-Ribose 1-phosphate  (cytoplasm)
   Genes: HPSH169_RS05725 or WP_000725414.1 or WP_014662167.1 or WP_000187653.1

34. Purine-Nucleoside Phosphorylase (Xanthosine), EC 2.4.2.-, 2.4.2.1
   phosphate + xanthosine <-> alpha-D-Ribose 1-phosphate + Xanthine  (cytoplasm)
   Genes: HPSH169_RS05725 or WP_014662167.1 or WP_000725414.1 or WP_000187653.1

35. Ribonucleoside-Diphosphate Reductase (ADP), EC 1.17.4.1
   ADP + Reduced thioredoxin -> dADP + H2O + Oxidized thioredoxin  (cytoplasm)
   Genes: HPSH169_RS05270 or HPSH169_RS03375

36. adenylate kinase (dATP)
   AMP + dATP <-> ADP + dADP  (cytoplasm)
   Genes: 1163741.3.633_17.peg

37. guanylate kinase (GMPdATP), EC 2.7.4.8
   dATP + GMP <-> dADP + GDP  (cytoplasm)
   Genes: HPSH169_RS01735 or WP_000551227.1

38. Nucleoside-Diphosphate Kinase (ATP:dADP), EC 2.7.4.6
   ATP + dADP <-> ADP + dATP  (cytoplasm)
   Genes: HPSH169_RS00955 or WP_000813725.1

39. ATP:AMP Phosphotransferase Ec:2.7.4.11
   ATP + dAMP(2-) <-> ADP + dADP  (cytoplasm)
   Genes: HPSH169_RS03085 or WP_000811191.1

40. Ribonucleoside-Diphosphate Reductase (GDP), EC 1.17.4.1
   GDP + Reduced thioredoxin -> dGDP + H2O + Oxidized thioredoxin  (cytoplasm)
   Genes: HPSH169_RS05270 or HPSH169_RS03375

41. Ribonucleoside-Diphosphate Reductase (UDP), EC 1.17.4.1
   Reduced thioredoxin + UDP -> dUDP + H2O + Oxidized thioredoxin  (cytoplasm)
   Genes: HPSH169_RS05270 or HPSH169_RS03375

42. Sulfate Adenylyltransferase, EC 2.7.7.4
   ATP + H+ + sulfate -> 5-adenylyl sulfate(2-) + Diphosphate  (cytoplasm)
   Genes: 1163741.3.835_11.peg

43. Thymidylate Synthase, EC 2.1.1.45
   dUMP + 5,10-Methylenetetrahydrofolate -> 7,8-Dihydrofolate + dTMP  (cytoplasm)

44. DTMP Kinase, EC 2.7.4.12, 2.7.4.13, 2.7.4.9
   ATP + dTMP -> ADP + dTDP  (cytoplasm)
   Genes: HPSH169_RS07135 or WP_000289769.1

45. adenylate kinase (dTTP)
   AMP + dTTP <-> ADP + dTDP  (cytoplasm)
   Genes: 1163741.3.633_17.peg

46. Nucleoside-Diphosphate Kinase (ATP:dTDP), EC 2.7.4.6
   ATP + dTDP <-> ADP + dTTP  (cytoplasm)
   Genes: HPSH169_RS00955 or WP_000813725.1

47. UMP Kinase, EC 2.7.4.14, 2.7.4.22, 2.7.4.4
   ATP + UMP <-> ADP + UDP  (cytoplasm)
   Genes: WP_000811191.1 or HPSH169_RS03085 or HPSH169_RS01735 or WP_000551227.1

48. Adenylosuccinate Synthase, EC 6.3.4.4
   L-aspartate + GTP + IMP -> N6-(1,2-Dicarboxyethyl)-AMP + GDP + 2 H+ + phosphate  (cytoplasm)
   Genes: 1163741.3.291.peg

49. Guanylate Kinase (GMP:ATP), EC 2.7.4.8
   ATP + GMP <-> ADP + GDP  (cytoplasm)
   Genes: HPSH169_RS01735 or WP_000551227.1 or HPSH169_RS01735 or WP_000551227.1

50. GMP Reductase, EC 1.7.1.7
   GMP + 2 H+ + NADPH -> IMP + NADP+ + Ammonium  (cytoplasm)
   Genes: 1163741.3.879.peg

51. IMP Dehydrogenase, EC 1.1.1.205
   H2O + IMP + NAD+ -> H+ + NADH + Xanthosine 5-phosphate  (cytoplasm)
   Genes: 1163741.3.1038_19.peg

52. GMP Synthase, EC 6.3.5.2
   ATP + L-glutamine + H2O + Xanthosine 5-phosphate -> AMP + L-glutamate + GMP + 2 H+ + Diphosphate  (cytoplasm)
   Genes: 1163741.3.853_17.peg

Subsystem: Nucleotide interconversion